# Glycerol Metabolism IV (Glycerophosphoglycerol) (SMP0536583)

Organism: Escherichia coli O113:H21
Category: Metabolite Pathway / Metabolic

## Summary
Glycerol metabolism starts with glycerol is introduced into the cytoplasm through a glycerol channel GlpF Glycerol is then phosphorylated through an ATP mediated glycerol kinase resulting in a Glycerol 3-phosphate. This compound can also be obtained through glycerophosphoglycerol reacting with water through a glycerophosphoryl diester phosphodiesterase producing a benzyl alcohol, a hydrogen ion and a glycerol 3-phosphate or the campound can be introduced into the cytoplasm through a glycerol-3-phosphate:phosphate antiporter. Glycerol 3-phosphate is then metabolized into a dihydroxyacetone phosphate in both aerobic or anaerobic conditions. In anaerobic conditions the metabolism is done through the reaction of glycerol 3-phosphate with a menaquinone mediated by a glycerol-3-phosphate dehydrogenase protein complex. In aerobic conditions, the metabolism is done through the reaction of glycerol 3-phosphate with ubiquinone mediated by a glycerol-3-phosphate dehydrogenase [NAD(P]+]. Dihydroxyacetone phosphate is then introduced into the fructose metabolism by turning a dihydroxyacetone into an isomer through a triosephosphate isomerase resulting in a D-glyceraldehyde 3-phosphate which in turn reacts with a phosphate through a NAD dependent Glyceraldehyde 3-phosphate dehydrogenase resulting in a glyceric acid 1,3-biphosphate. This compound is desphosphorylated by a phosphoglycerate kinase resulting in a 3-phosphoglyceric acid.This compound in turn can either react with a 2,3-bisphosphoglycerate-independent phosphoglycerate mutase or a 2,3-bisphosphoglycerate-independent phosphoglycerate mutase resulting in a 2-phospho-D-glyceric acid. This compound interacts with an enolase resulting in a phosphoenolpyruvic acid and water. Phosphoenolpyruvic acid can react either through a AMP driven phosphoenoylpyruvate synthase or a ADP driven pyruvate kinase protein complex resulting in a pyruvic acid. Pyruvic acid reacts with CoA through a NAD driven pyruvate dehydrogenase complex resulting in a carbon dioxide and a Acetyl-CoA which gets incorporated into the TCA cycle pathway.

## References
PMID 10986273, PMID 1400248, PMID 8346018, PMID 6327623, PMID 2843822, PMID 7610040, PMID 9278503, PMID 16738553, PMID 2546007, PMID 7665460, PMID 8564363, PMID 8905232, PMID 4942326, PMID 2513001, PMID 16516921, PMID 2674937, PMID 9023191